Diacylglycerol O-acyltransferase 2 (gene DGAT2, UniProt Q96PD7, HMDBP04483, locus 11q13.5); also called Diglyceride acyltransferase 2, Acyl-CoA retinol O-fatty-acyltransferase, ARAT, Retinol O-fatty-acyltransferase (part 14 of 29)

Organism: Homo sapiens

Associated metabolites:
TG(16:1(9Z)/18:3(9Z,12Z,15Z)/20:4(8Z,11Z,14Z,17Z)); TG(16:1(9Z)/18:3(9Z,12Z,15Z)/20:5(5Z,8Z,11Z,14Z,17Z)); TG(16:1(9Z)/18:3(9Z,12Z,15Z)/22:5(7Z,10Z,13Z,16Z,19Z)); TG(16:1(9Z)/18:3(9Z,12Z,15Z)/22:6(4Z,7Z,10Z,13Z,16Z,19Z)); TG(16:1(9Z)/18:3(9Z,12Z,15Z)/O-18:0); TG(16:1(9Z)/18:4(6Z,9Z,12Z,15Z)/16:1(9Z)); TG(16:1(9Z)/18:4(6Z,9Z,12Z,15Z)/18:1(11Z)); TG(16:1(9Z)/18:4(6Z,9Z,12Z,15Z)/18:1(9Z)); TG(16:1(9Z)/18:4(6Z,9Z,12Z,15Z)/20:1(11Z)); TG(16:1(9Z)/18:4(6Z,9Z,12Z,15Z)/20:3(5Z,8Z,11Z)); TG(16:1(9Z)/18:4(6Z,9Z,12Z,15Z)/22:1(13Z)); TG(16:1(9Z)/18:4(6Z,9Z,12Z,15Z)/24:1(15Z)); TG(16:1(9Z)/18:4(6Z,9Z,12Z,15Z)/18:2(9Z,12Z)); TG(16:1(9Z)/18:4(6Z,9Z,12Z,15Z)/18:3(6Z,9Z,12Z)); TG(16:1(9Z)/18:4(6Z,9Z,12Z,15Z)/20:2n6); TG(16:1(9Z)/18:4(6Z,9Z,12Z,15Z)/20:3n6); TG(16:1(9Z)/18:4(6Z,9Z,12Z,15Z)/20:4(5Z,8Z,11Z,14Z)); TG(16:1(9Z)/18:4(6Z,9Z,12Z,15Z)/22:2(13Z,16Z)); TG(16:1(9Z)/18:4(6Z,9Z,12Z,15Z)/22:4(7Z,10Z,13Z,16Z)); TG(16:1(9Z)/18:4(6Z,9Z,12Z,15Z)/22:5(4Z,7Z,10Z,13Z,16Z)); TG(16:1(9Z)/18:4(6Z,9Z,12Z,15Z)/18:3(9Z,12Z,15Z)); TG(16:1(9Z)/18:4(6Z,9Z,12Z,15Z)/18:4(6Z,9Z,12Z,15Z)); TG(16:1(9Z)/18:4(6Z,9Z,12Z,15Z)/20:4(8Z,11Z,14Z,17Z)); TG(16:1(9Z)/18:4(6Z,9Z,12Z,15Z)/20:5(5Z,8Z,11Z,14Z,17Z)); TG(16:1(9Z)/18:4(6Z,9Z,12Z,15Z)/22:5(7Z,10Z,13Z,16Z,19Z)); TG(16:1(9Z)/18:4(6Z,9Z,12Z,15Z)/22:6(4Z,7Z,10Z,13Z,16Z,19Z)); TG(16:1(9Z)/18:4(6Z,9Z,12Z,15Z)/O-18:0); TG(16:1(9Z)/20:4(8Z,11Z,14Z,17Z)/16:1(9Z)); TG(16:1(9Z)/20:4(8Z,11Z,14Z,17Z)/18:1(11Z)); TG(16:1(9Z)/20:4(8Z,11Z,14Z,17Z)/18:1(9Z)); TG(16:1(9Z)/20:4(8Z,11Z,14Z,17Z)/20:1(11Z)); TG(16:1(9Z)/20:4(8Z,11Z,14Z,17Z)/20:3(5Z,8Z,11Z)); TG(16:1(9Z)/20:4(8Z,11Z,14Z,17Z)/22:1(13Z)); TG(16:1(9Z)/20:4(8Z,11Z,14Z,17Z)/24:1(15Z)); TG(16:1(9Z)/20:4(8Z,11Z,14Z,17Z)/18:2(9Z,12Z)); TG(16:1(9Z)/20:4(8Z,11Z,14Z,17Z)/18:3(6Z,9Z,12Z)); TG(16:1(9Z)/20:4(8Z,11Z,14Z,17Z)/20:2n6); TG(16:1(9Z)/20:4(8Z,11Z,14Z,17Z)/20:3n6); TG(16:1(9Z)/20:4(8Z,11Z,14Z,17Z)/20:4(5Z,8Z,11Z,14Z)); TG(16:1(9Z)/20:4(8Z,11Z,14Z,17Z)/22:2(13Z,16Z)); TG(16:1(9Z)/20:4(8Z,11Z,14Z,17Z)/22:4(7Z,10Z,13Z,16Z)); TG(16:1(9Z)/20:4(8Z,11Z,14Z,17Z)/22:5(4Z,7Z,10Z,13Z,16Z)); TG(16:1(9Z)/20:4(8Z,11Z,14Z,17Z)/18:3(9Z,12Z,15Z)); TG(16:1(9Z)/20:4(8Z,11Z,14Z,17Z)/18:4(6Z,9Z,12Z,15Z)); TG(16:1(9Z)/20:4(8Z,11Z,14Z,17Z)/20:4(8Z,11Z,14Z,17Z)); TG(16:1(9Z)/20:4(8Z,11Z,14Z,17Z)/20:5(5Z,8Z,11Z,14Z,17Z)); TG(16:1(9Z)/20:4(8Z,11Z,14Z,17Z)/22:5(7Z,10Z,13Z,16Z,19Z)); TG(16:1(9Z)/20:4(8Z,11Z,14Z,17Z)/22:6(4Z,7Z,10Z,13Z,16Z,19Z)); TG(16:1(9Z)/20:4(8Z,11Z,14Z,17Z)/O-18:0); TG(16:1(9Z)/20:5(5Z,8Z,11Z,14Z,17Z)/16:1(9Z)); TG(16:1(9Z)/20:5(5Z,8Z,11Z,14Z,17Z)/18:1(11Z)); TG(16:1(9Z)/20:5(5Z,8Z,11Z,14Z,17Z)/18:1(9Z)); TG(16:1(9Z)/20:5(5Z,8Z,11Z,14Z,17Z)/20:1(11Z)); TG(16:1(9Z)/20:5(5Z,8Z,11Z,14Z,17Z)/20:3(5Z,8Z,11Z)); TG(16:1(9Z)/20:5(5Z,8Z,11Z,14Z,17Z)/22:1(13Z)); TG(16:1(9Z)/20:5(5Z,8Z,11Z,14Z,17Z)/24:1(15Z)); TG(16:1(9Z)/20:5(5Z,8Z,11Z,14Z,17Z)/18:2(9Z,12Z)); TG(16:1(9Z)/20:5(5Z,8Z,11Z,14Z,17Z)/18:3(6Z,9Z,12Z)); TG(16:1(9Z)/20:5(5Z,8Z,11Z,14Z,17Z)/20:2n6); TG(16:1(9Z)/20:5(5Z,8Z,11Z,14Z,17Z)/20:3n6); TG(16:1(9Z)/20:5(5Z,8Z,11Z,14Z,17Z)/20:4(5Z,8Z,11Z,14Z)); TG(16:1(9Z)/20:5(5Z,8Z,11Z,14Z,17Z)/22:2(13Z,16Z)); TG(16:1(9Z)/20:5(5Z,8Z,11Z,14Z,17Z)/22:4(7Z,10Z,13Z,16Z)); TG(16:1(9Z)/20:5(5Z,8Z,11Z,14Z,17Z)/22:5(4Z,7Z,10Z,13Z,16Z)); TG(16:1(9Z)/20:5(5Z,8Z,11Z,14Z,17Z)/18:3(9Z,12Z,15Z)); TG(16:1(9Z)/20:5(5Z,8Z,11Z,14Z,17Z)/18:4(6Z,9Z,12Z,15Z)); TG(16:1(9Z)/20:5(5Z,8Z,11Z,14Z,17Z)/20:4(8Z,11Z,14Z,17Z)); TG(16:1(9Z)/20:5(5Z,8Z,11Z,14Z,17Z)/20:5(5Z,8Z,11Z,14Z,17Z)); TG(16:1(9Z)/20:5(5Z,8Z,11Z,14Z,17Z)/22:5(7Z,10Z,13Z,16Z,19Z)); TG(16:1(9Z)/20:5(5Z,8Z,11Z,14Z,17Z)/22:6(4Z,7Z,10Z,13Z,16Z,19Z)); TG(16:1(9Z)/20:5(5Z,8Z,11Z,14Z,17Z)/O-18:0); TG(16:1(9Z)/22:5(7Z,10Z,13Z,16Z,19Z)/16:1(9Z)); TG(16:1(9Z)/22:5(7Z,10Z,13Z,16Z,19Z)/18:1(11Z)); TG(16:1(9Z)/22:5(7Z,10Z,13Z,16Z,19Z)/18:1(9Z)); TG(16:1(9Z)/22:5(7Z,10Z,13Z,16Z,19Z)/20:1(11Z)); TG(16:1(9Z)/22:5(7Z,10Z,13Z,16Z,19Z)/20:3(5Z,8Z,11Z)); TG(16:1(9Z)/22:5(7Z,10Z,13Z,16Z,19Z)/22:1(13Z)); TG(16:1(9Z)/22:5(7Z,10Z,13Z,16Z,19Z)/24:1(15Z)); TG(16:1(9Z)/22:5(7Z,10Z,13Z,16Z,19Z)/18:2(9Z,12Z)); TG(16:1(9Z)/22:5(7Z,10Z,13Z,16Z,19Z)/18:3(6Z,9Z,12Z)); TG(16:1(9Z)/22:5(7Z,10Z,13Z,16Z,19Z)/20:2n6); TG(16:1(9Z)/22:5(7Z,10Z,13Z,16Z,19Z)/20:3n6); TG(16:1(9Z)/22:5(7Z,10Z,13Z,16Z,19Z)/20:4(5Z,8Z,11Z,14Z)); TG(16:1(9Z)/22:5(7Z,10Z,13Z,16Z,19Z)/22:2(13Z,16Z)); TG(16:1(9Z)/22:5(7Z,10Z,13Z,16Z,19Z)/22:4(7Z,10Z,13Z,16Z)); TG(16:1(9Z)/22:5(7Z,10Z,13Z,16Z,19Z)/22:5(4Z,7Z,10Z,13Z,16Z)); TG(16:1(9Z)/22:5(7Z,10Z,13Z,16Z,19Z)/18:3(9Z,12Z,15Z)); TG(16:1(9Z)/22:5(7Z,10Z,13Z,16Z,19Z)/18:4(6Z,9Z,12Z,15Z)); TG(16:1(9Z)/22:5(7Z,10Z,13Z,16Z,19Z)/20:4(8Z,11Z,14Z,17Z)); TG(16:1(9Z)/22:5(7Z,10Z,13Z,16Z,19Z)/20:5(5Z,8Z,11Z,14Z,17Z)); TG(16:1(9Z)/22:5(7Z,10Z,13Z,16Z,19Z)/22:5(7Z,10Z,13Z,16Z,19Z)); TG(16:1(9Z)/22:5(7Z,10Z,13Z,16Z,19Z)/22:6(4Z,7Z,10Z,13Z,16Z,19Z)); TG(16:1(9Z)/22:5(7Z,10Z,13Z,16Z,19Z)/O-18:0); TG(16:1(9Z)/22:6(4Z,7Z,10Z,13Z,16Z,19Z)/16:1(9Z)); TG(16:1(9Z)/22:6(4Z,7Z,10Z,13Z,16Z,19Z)/18:1(11Z)); TG(16:1(9Z)/22:6(4Z,7Z,10Z,13Z,16Z,19Z)/18:1(9Z)); TG(16:1(9Z)/22:6(4Z,7Z,10Z,13Z,16Z,19Z)/20:1(11Z)); TG(16:1(9Z)/22:6(4Z,7Z,10Z,13Z,16Z,19Z)/20:3(5Z,8Z,11Z)); TG(16:1(9Z)/22:6(4Z,7Z,10Z,13Z,16Z,19Z)/22:1(13Z)); TG(16:1(9Z)/22:6(4Z,7Z,10Z,13Z,16Z,19Z)/24:1(15Z)); TG(16:1(9Z)/22:6(4Z,7Z,10Z,13Z,16Z,19Z)/18:2(9Z,12Z)); TG(16:1(9Z)/22:6(4Z,7Z,10Z,13Z,16Z,19Z)/18:3(6Z,9Z,12Z)); TG(16:1(9Z)/22:6(4Z,7Z,10Z,13Z,16Z,19Z)/20:2n6); TG(16:1(9Z)/22:6(4Z,7Z,10Z,13Z,16Z,19Z)/20:3n6); TG(16:1(9Z)/22:6(4Z,7Z,10Z,13Z,16Z,19Z)/20:4(5Z,8Z,11Z,14Z)); TG(16:1(9Z)/22:6(4Z,7Z,10Z,13Z,16Z,19Z)/22:2(13Z,16Z)); TG(16:1(9Z)/22:6(4Z,7Z,10Z,13Z,16Z,19Z)/22:4(7Z,10Z,13Z,16Z)); TG(16:1(9Z)/22:6(4Z,7Z,10Z,13Z,16Z,19Z)/22:5(4Z,7Z,10Z,13Z,16Z)); TG(16:1(9Z)/22:6(4Z,7Z,10Z,13Z,16Z,19Z)/18:3(9Z,12Z,15Z)); TG(16:1(9Z)/22:6(4Z,7Z,10Z,13Z,16Z,19Z)/18:4(6Z,9Z,12Z,15Z)); TG(16:1(9Z)/22:6(4Z,7Z,10Z,13Z,16Z,19Z)/20:4(8Z,11Z,14Z,17Z)); TG(16:1(9Z)/22:6(4Z,7Z,10Z,13Z,16Z,19Z)/20:5(5Z,8Z,11Z,14Z,17Z)); TG(16:1(9Z)/22:6(4Z,7Z,10Z,13Z,16Z,19Z)/22:5(7Z,10Z,13Z,16Z,19Z)); TG(16:1(9Z)/22:6(4Z,7Z,10Z,13Z,16Z,19Z)/22:6(4Z,7Z,10Z,13Z,16Z,19Z)); TG(16:1(9Z)/22:6(4Z,7Z,10Z,13Z,16Z,19Z)/O-18:0); TG(16:1(9Z)/O-18:0/16:1(9Z)); TG(16:1(9Z)/O-18:0/18:1(11Z)); TG(16:1(9Z)/O-18:0/18:1(9Z)); TG(16:1(9Z)/O-18:0/20:1(11Z)); TG(16:1(9Z)/O-18:0/20:3(5Z,8Z,11Z)); TG(16:1(9Z)/O-18:0/22:1(13Z)); TG(16:1(9Z)/O-18:0/24:1(15Z)); TG(16:1(9Z)/O-18:0/18:2(9Z,12Z)); TG(16:1(9Z)/O-18:0/18:3(6Z,9Z,12Z)); TG(16:1(9Z)/O-18:0/20:2n6); TG(16:1(9Z)/O-18:0/20:3n6); TG(16:1(9Z)/O-18:0/20:4(5Z,8Z,11Z,14Z)); TG(16:1(9Z)/O-18:0/22:2(13Z,16Z)); TG(16:1(9Z)/O-18:0/22:4(7Z,10Z,13Z,16Z)); TG(16:1(9Z)/O-18:0/22:5(4Z,7Z,10Z,13Z,16Z)); TG(16:1(9Z)/O-18:0/18:3(9Z,12Z,15Z)); TG(16:1(9Z)/O-18:0/18:4(6Z,9Z,12Z,15Z)); TG(16:1(9Z)/O-18:0/20:4(8Z,11Z,14Z,17Z)); TG(16:1(9Z)/O-18:0/20:5(5Z,8Z,11Z,14Z,17Z)); TG(16:1(9Z)/O-18:0/22:5(7Z,10Z,13Z,16Z,19Z)); TG(16:1(9Z)/O-18:0/22:6(4Z,7Z,10Z,13Z,16Z,19Z)); TG(18:1(11Z)/14:0/20:1(11Z)); TG(18:1(11Z)/14:0/20:3(5Z,8Z,11Z)); TG(18:1(11Z)/14:0/22:1(13Z)); TG(18:1(11Z)/14:0/24:1(15Z)); TG(18:1(11Z)/14:0/18:3(6Z,9Z,12Z)); TG(18:1(11Z)/14:0/20:2n6); TG(18:1(11Z)/14:0/20:3n6); TG(18:1(11Z)/14:0/20:4(5Z,8Z,11Z,14Z)); TG(18:1(11Z)/14:0/22:2(13Z,16Z)); TG(18:1(11Z)/14:0/22:4(7Z,10Z,13Z,16Z)); TG(18:1(11Z)/14:0/22:5(4Z,7Z,10Z,13Z,16Z)); TG(18:1(11Z)/14:0/18:3(9Z,12Z,15Z)); TG(18:1(11Z)/14:0/18:4(6Z,9Z,12Z,15Z)); TG(18:1(11Z)/14:0/20:4(8Z,11Z,14Z,17Z)); TG(18:1(11Z)/14:0/20:5(5Z,8Z,11Z,14Z,17Z)); TG(18:1(11Z)/14:0/22:5(7Z,10Z,13Z,16Z,19Z)); TG(18:1(11Z)/14:0/22:6(4Z,7Z,10Z,13Z,16Z,19Z)); TG(18:1(11Z)/14:0/O-18:0); TG(18:1(11Z)/15:0/18:1(11Z)); TG(18:1(11Z)/15:0/18:1(9Z)); TG(18:1(11Z)/15:0/20:1(11Z)); TG(18:1(11Z)/15:0/20:3(5Z,8Z,11Z)); TG(18:1(11Z)/15:0/22:1(13Z)); TG(18:1(11Z)/15:0/24:1(15Z)); TG(18:1(11Z)/15:0/18:2(9Z,12Z)); TG(18:1(11Z)/15:0/18:3(6Z,9Z,12Z)); TG(18:1(11Z)/15:0/20:2n6); TG(18:1(11Z)/15:0/20:3n6); TG(18:1(11Z)/15:0/20:4(5Z,8Z,11Z,14Z)); TG(18:1(11Z)/15:0/22:2(13Z,16Z)); TG(18:1(11Z)/15:0/22:4(7Z,10Z,13Z,16Z)); TG(18:1(11Z)/15:0/22:5(4Z,7Z,10Z,13Z,16Z)); TG(18:1(11Z)/15:0/18:3(9Z,12Z,15Z)); TG(18:1(11Z)/15:0/18:4(6Z,9Z,12Z,15Z)); TG(18:1(11Z)/15:0/20:4(8Z,11Z,14Z,17Z)); TG(18:1(11Z)/15:0/20:5(5Z,8Z,11Z,14Z,17Z)); TG(18:1(11Z)/15:0/22:5(7Z,10Z,13Z,16Z,19Z)); TG(18:1(11Z)/15:0/22:6(4Z,7Z,10Z,13Z,16Z,19Z)); TG(18:1(11Z)/15:0/O-18:0); TG(18:1(11Z)/16:0/20:1(11Z)); TG(18:1(11Z)/16:0/20:3(5Z,8Z,11Z)); TG(18:1(11Z)/16:0/22:1(13Z)); TG(18:1(11Z)/16:0/24:1(15Z)); TG(18:1(11Z)/16:0/18:3(6Z,9Z,12Z)); TG(18:1(11Z)/16:0/20:2n6); TG(18:1(11Z)/16:0/20:3n6); TG(18:1(11Z)/16:0/22:2(13Z,16Z)); TG(18:1(11Z)/16:0/22:4(7Z,10Z,13Z,16Z)); TG(18:1(11Z)/16:0/22:5(4Z,7Z,10Z,13Z,16Z)); TG(18:1(11Z)/16:0/18:4(6Z,9Z,12Z,15Z)); TG(18:1(11Z)/16:0/20:4(8Z,11Z,14Z,17Z)); TG(18:1(11Z)/16:0/20:5(5Z,8Z,11Z,14Z,17Z)); TG(18:1(11Z)/16:0/22:5(7Z,10Z,13Z,16Z,19Z)); TG(18:1(11Z)/16:0/22:6(4Z,7Z,10Z,13Z,16Z,19Z)); TG(18:1(11Z)/16:0/O-18:0); TG(18:1(11Z)/18:0/20:1(11Z)); TG(18:1(11Z)/18:0/20:3(5Z,8Z,11Z)); TG(18:1(11Z)/18:0/22:1(13Z)); TG(18:1(11Z)/18:0/24:1(15Z)); TG(18:1(11Z)/18:0/18:3(6Z,9Z,12Z)); TG(18:1(11Z)/18:0/20:2n6); TG(18:1(11Z)/18:0/20:3n6); TG(18:1(11Z)/18:0/20:4(5Z,8Z,11Z,14Z)); TG(18:1(11Z)/18:0/22:2(13Z,16Z)); TG(18:1(11Z)/18:0/22:4(7Z,10Z,13Z,16Z)); TG(18:1(11Z)/18:0/22:5(4Z,7Z,10Z,13Z,16Z)); TG(18:1(11Z)/18:0/18:3(9Z,12Z,15Z)); TG(18:1(11Z)/18:0/18:4(6Z,9Z,12Z,15Z)); TG(18:1(11Z)/18:0/20:4(8Z,11Z,14Z,17Z)); TG(18:1(11Z)/18:0/20:5(5Z,8Z,11Z,14Z,17Z)); TG(18:1(11Z)/18:0/22:5(7Z,10Z,13Z,16Z,19Z)); TG(18:1(11Z)/18:0/22:6(4Z,7Z,10Z,13Z,16Z,19Z)); TG(18:1(11Z)/18:0/O-18:0); TG(18:1(11Z)/20:0/18:1(11Z)); TG(18:1(11Z)/20:0/18:1(9Z)); TG(18:1(11Z)/20:0/20:1(11Z)); TG(18:1(11Z)/20:0/20:3(5Z,8Z,11Z)); TG(18:1(11Z)/20:0/22:1(13Z)); TG(18:1(11Z)/20:0/24:1(15Z)); TG(18:1(11Z)/20:0/18:2(9Z,12Z)); TG(18:1(11Z)/20:0/18:3(6Z,9Z,12Z)); TG(18:1(11Z)/20:0/20:2n6); TG(18:1(11Z)/20:0/20:3n6); TG(18:1(11Z)/20:0/20:4(5Z,8Z,11Z,14Z)); TG(18:1(11Z)/20:0/22:2(13Z,16Z)); TG(18:1(11Z)/20:0/22:4(7Z,10Z,13Z,16Z)); TG(18:1(11Z)/20:0/22:5(4Z,7Z,10Z,13Z,16Z)); TG(18:1(11Z)/20:0/18:3(9Z,12Z,15Z)); TG(18:1(11Z)/20:0/18:4(6Z,9Z,12Z,15Z)); TG(18:1(11Z)/20:0/20:4(8Z,11Z,14Z,17Z)); TG(18:1(11Z)/20:0/20:5(5Z,8Z,11Z,14Z,17Z)); TG(18:1(11Z)/20:0/22:5(7Z,10Z,13Z,16Z,19Z)); TG(18:1(11Z)/20:0/22:6(4Z,7Z,10Z,13Z,16Z,19Z)); TG(18:1(11Z)/20:0/O-18:0); TG(18:1(11Z)/22:0/18:1(11Z)); TG(18:1(11Z)/22:0/18:1(9Z)); TG(18:1(11Z)/22:0/20:1(11Z)); TG(18:1(11Z)/22:0/20:3(5Z,8Z,11Z)); TG(18:1(11Z)/22:0/22:1(13Z)); TG(18:1(11Z)/22:0/24:1(15Z)); TG(18:1(11Z)/22:0/18:2(9Z,12Z)); TG(18:1(11Z)/22:0/18:3(6Z,9Z,12Z)); TG(18:1(11Z)/22:0/20:2n6); TG(18:1(11Z)/22:0/20:3n6); TG(18:1(11Z)/22:0/20:4(5Z,8Z,11Z,14Z)); TG(18:1(11Z)/22:0/22:2(13Z,16Z)); TG(18:1(11Z)/22:0/22:4(7Z,10Z,13Z,16Z)); TG(18:1(11Z)/22:0/22:5(4Z,7Z,10Z,13Z,16Z)); TG(18:1(11Z)/22:0/18:3(9Z,12Z,15Z)); TG(18:1(11Z)/22:0/18:4(6Z,9Z,12Z,15Z)); TG(18:1(11Z)/22:0/20:4(8Z,11Z,14Z,17Z)); TG(18:1(11Z)/22:0/20:5(5Z,8Z,11Z,14Z,17Z)); TG(18:1(11Z)/22:0/22:5(7Z,10Z,13Z,16Z,19Z)); TG(18:1(11Z)/22:0/22:6(4Z,7Z,10Z,13Z,16Z,19Z)); TG(18:1(11Z)/22:0/O-18:0); TG(18:1(11Z)/24:0/18:1(11Z)); TG(18:1(11Z)/24:0/18:1(9Z)); TG(18:1(11Z)/24:0/20:1(11Z)); TG(18:1(11Z)/24:0/20:3(5Z,8Z,11Z)); TG(18:1(11Z)/24:0/22:1(13Z)); TG(18:1(11Z)/24:0/24:1(15Z)); TG(18:1(11Z)/24:0/18:2(9Z,12Z)); TG(18:1(11Z)/24:0/18:3(6Z,9Z,12Z)); TG(18:1(11Z)/24:0/20:2n6); TG(18:1(11Z)/24:0/20:3n6); TG(18:1(11Z)/24:0/20:4(5Z,8Z,11Z,14Z)); TG(18:1(11Z)/24:0/22:2(13Z,16Z)); TG(18:1(11Z)/24:0/22:4(7Z,10Z,13Z,16Z)); TG(18:1(11Z)/24:0/22:5(4Z,7Z,10Z,13Z,16Z)); TG(18:1(11Z)/24:0/18:3(9Z,12Z,15Z)); TG(18:1(11Z)/24:0/18:4(6Z,9Z,12Z,15Z)); TG(18:1(11Z)/24:0/20:4(8Z,11Z,14Z,17Z)); TG(18:1(11Z)/24:0/20:5(5Z,8Z,11Z,14Z,17Z)); TG(18:1(11Z)/24:0/22:5(7Z,10Z,13Z,16Z,19Z)); TG(18:1(11Z)/24:0/22:6(4Z,7Z,10Z,13Z,16Z,19Z)); TG(18:1(11Z)/24:0/O-18:0); TG(18:1(11Z)/14:1(9Z)/18:1(11Z)); TG(18:1(11Z)/14:1(9Z)/18:1(9Z)); TG(18:1(11Z)/14:1(9Z)/20:1(11Z)); TG(18:1(11Z)/14:1(9Z)/20:3(5Z,8Z,11Z)); TG(18:1(11Z)/14:1(9Z)/22:1(13Z)); TG(18:1(11Z)/14:1(9Z)/24:1(15Z)); TG(18:1(11Z)/14:1(9Z)/18:2(9Z,12Z)); TG(18:1(11Z)/14:1(9Z)/18:3(6Z,9Z,12Z)); TG(18:1(11Z)/14:1(9Z)/20:2n6); TG(18:1(11Z)/14:1(9Z)/20:3n6); TG(18:1(11Z)/14:1(9Z)/20:4(5Z,8Z,11Z,14Z)); TG(18:1(11Z)/14:1(9Z)/22:2(13Z,16Z)); TG(18:1(11Z)/14:1(9Z)/22:4(7Z,10Z,13Z,16Z)); TG(18:1(11Z)/14:1(9Z)/22:5(4Z,7Z,10Z,13Z,16Z)); TG(18:1(11Z)/14:1(9Z)/18:3(9Z,12Z,15Z)); TG(18:1(11Z)/14:1(9Z)/18:4(6Z,9Z,12Z,15Z)); TG(18:1(11Z)/14:1(9Z)/20:4(8Z,11Z,14Z,17Z)); TG(18:1(11Z)/14:1(9Z)/20:5(5Z,8Z,11Z,14Z,17Z)); TG(18:1(11Z)/14:1(9Z)/22:5(7Z,10Z,13Z,16Z,19Z)); TG(18:1(11Z)/14:1(9Z)/22:6(4Z,7Z,10Z,13Z,16Z,19Z)); TG(18:1(11Z)/14:1(9Z)/O-18:0); TG(18:1(11Z)/16:1(9Z)/20:1(11Z)); TG(18:1(11Z)/16:1(9Z)/20:3(5Z,8Z,11Z)); TG(18:1(11Z)/16:1(9Z)/22:1(13Z)); TG(18:1(11Z)/16:1(9Z)/24:1(15Z)); TG(18:1(11Z)/16:1(9Z)/18:3(6Z,9Z,12Z)); TG(18:1(11Z)/16:1(9Z)/20:2n6); TG(18:1(11Z)/16:1(9Z)/20:3n6); TG(18:1(11Z)/16:1(9Z)/20:4(5Z,8Z,11Z,14Z)); TG(18:1(11Z)/16:1(9Z)/22:2(13Z,16Z)); TG(18:1(11Z)/16:1(9Z)/22:4(7Z,10Z,13Z,16Z)); TG(18:1(11Z)/16:1(9Z)/22:5(4Z,7Z,10Z,13Z,16Z)); TG(18:1(11Z)/16:1(9Z)/18:3(9Z,12Z,15Z)); TG(18:1(11Z)/16:1(9Z)/18:4(6Z,9Z,12Z,15Z)); TG(18:1(11Z)/16:1(9Z)/20:4(8Z,11Z,14Z,17Z)); TG(18:1(11Z)/16:1(9Z)/20:5(5Z,8Z,11Z,14Z,17Z)); TG(18:1(11Z)/16:1(9Z)/22:5(7Z,10Z,13Z,16Z,19Z)); TG(18:1(11Z)/16:1(9Z)/22:6(4Z,7Z,10Z,13Z,16Z,19Z)); TG(18:1(11Z)/16:1(9Z)/O-18:0); TG(18:1(11Z)/18:1(11Z)/18:1(11Z)); TG(18:1(11Z)/18:1(11Z)/18:1(9Z)); TG(18:1(11Z)/18:1(11Z)/20:1(11Z)); TG(18:1(11Z)/18:1(11Z)/20:3(5Z,8Z,11Z)); TG(18:1(11Z)/18:1(11Z)/22:1(13Z)); TG(18:1(11Z)/18:1(11Z)/24:1(15Z)); TG(18:1(11Z)/18:1(11Z)/18:2(9Z,12Z)); TG(18:1(11Z)/18:1(11Z)/18:3(6Z,9Z,12Z)); TG(18:1(11Z)/18:1(11Z)/20:2n6); TG(18:1(11Z)/18:1(11Z)/20:3n6); TG(18:1(11Z)/18:1(11Z)/20:4(5Z,8Z,11Z,14Z)); TG(18:1(11Z)/18:1(11Z)/22:2(13Z,16Z)); TG(18:1(11Z)/18:1(11Z)/22:4(7Z,10Z,13Z,16Z)); TG(18:1(11Z)/18:1(11Z)/22:5(4Z,7Z,10Z,13Z,16Z)); TG(18:1(11Z)/18:1(11Z)/18:3(9Z,12Z,15Z)); TG(18:1(11Z)/18:1(11Z)/18:4(6Z,9Z,12Z,15Z)); TG(18:1(11Z)/18:1(11Z)/20:4(8Z,11Z,14Z,17Z)); TG(18:1(11Z)/18:1(11Z)/20:5(5Z,8Z,11Z,14Z,17Z)); TG(18:1(11Z)/18:1(11Z)/22:5(7Z,10Z,13Z,16Z,19Z)); TG(18:1(11Z)/18:1(11Z)/22:6(4Z,7Z,10Z,13Z,16Z,19Z)); TG(18:1(11Z)/18:1(11Z)/O-18:0); TG(18:1(11Z)/18:1(9Z)/18:1(11Z)); TG(18:1(11Z)/18:1(9Z)/18:1(9Z)); TG(18:1(11Z)/18:1(9Z)/20:1(11Z)); TG(18:1(11Z)/18:1(9Z)/20:3(5Z,8Z,11Z)); TG(18:1(11Z)/18:1(9Z)/22:1(13Z)); TG(18:1(11Z)/18:1(9Z)/24:1(15Z)); TG(18:1(11Z)/18:1(9Z)/18:2(9Z,12Z)); TG(18:1(11Z)/18:1(9Z)/18:3(6Z,9Z,12Z)); TG(18:1(11Z)/18:1(9Z)/20:2n6); TG(18:1(11Z)/18:1(9Z)/20:3n6); TG(18:1(11Z)/18:1(9Z)/20:4(5Z,8Z,11Z,14Z)); TG(18:1(11Z)/18:1(9Z)/22:2(13Z,16Z)); TG(18:1(11Z)/18:1(9Z)/22:4(7Z,10Z,13Z,16Z)); TG(18:1(11Z)/18:1(9Z)/22:5(4Z,7Z,10Z,13Z,16Z)); TG(18:1(11Z)/18:1(9Z)/18:3(9Z,12Z,15Z)); TG(18:1(11Z)/18:1(9Z)/18:4(6Z,9Z,12Z,15Z)); TG(18:1(11Z)/18:1(9Z)/20:4(8Z,11Z,14Z,17Z)); TG(18:1(11Z)/18:1(9Z)/20:5(5Z,8Z,11Z,14Z,17Z)); TG(18:1(11Z)/18:1(9Z)/22:5(7Z,10Z,13Z,16Z,19Z)); TG(18:1(11Z)/18:1(9Z)/22:6(4Z,7Z,10Z,13Z,16Z,19Z)); TG(18:1(11Z)/18:1(9Z)/O-18:0); TG(18:1(11Z)/20:1(11Z)/18:1(11Z)); TG(18:1(11Z)/20:1(11Z)/18:1(9Z)); TG(18:1(11Z)/20:1(11Z)/20:1(11Z)); TG(18:1(11Z)/20:1(11Z)/20:3(5Z,8Z,11Z)); TG(18:1(11Z)/20:1(11Z)/22:1(13Z)); TG(18:1(11Z)/20:1(11Z)/24:1(15Z)); TG(18:1(11Z)/20:1(11Z)/18:2(9Z,12Z)); TG(18:1(11Z)/20:1(11Z)/18:3(6Z,9Z,12Z)); TG(18:1(11Z)/20:1(11Z)/20:2n6); TG(18:1(11Z)/20:1(11Z)/20:3n6); TG(18:1(11Z)/20:1(11Z)/20:4(5Z,8Z,11Z,14Z)); TG(18:1(11Z)/20:1(11Z)/22:2(13Z,16Z)); TG(18:1(11Z)/20:1(11Z)/22:4(7Z,10Z,13Z,16Z)); TG(18:1(11Z)/20:1(11Z)/22:5(4Z,7Z,10Z,13Z,16Z)); TG(18:1(11Z)/20:1(11Z)/18:3(9Z,12Z,15Z)); TG(18:1(11Z)/20:1(11Z)/18:4(6Z,9Z,12Z,15Z)); TG(18:1(11Z)/20:1(11Z)/20:4(8Z,11Z,14Z,17Z)); TG(18:1(11Z)/20:1(11Z)/20:5(5Z,8Z,11Z,14Z,17Z)); TG(18:1(11Z)/20:1(11Z)/22:5(7Z,10Z,13Z,16Z,19Z)); TG(18:1(11Z)/20:1(11Z)/22:6(4Z,7Z,10Z,13Z,16Z,19Z)); TG(18:1(11Z)/20:1(11Z)/O-18:0); TG(18:1(11Z)/20:3(5Z,8Z,11Z)/18:1(11Z)); TG(18:1(11Z)/20:3(5Z,8Z,11Z)/18:1(9Z)); TG(18:1(11Z)/20:3(5Z,8Z,11Z)/20:1(11Z)); TG(18:1(11Z)/20:3(5Z,8Z,11Z)/20:3(5Z,8Z,11Z)); TG(18:1(11Z)/20:3(5Z,8Z,11Z)/22:1(13Z)); TG(18:1(11Z)/20:3(5Z,8Z,11Z)/24:1(15Z)); TG(18:1(11Z)/20:3(5Z,8Z,11Z)/18:2(9Z,12Z)); TG(18:1(11Z)/20:3(5Z,8Z,11Z)/18:3(6Z,9Z,12Z)); TG(18:1(11Z)/20:3(5Z,8Z,11Z)/20:2n6); TG(18:1(11Z)/20:3(5Z,8Z,11Z)/20:3n6); TG(18:1(11Z)/20:3(5Z,8Z,11Z)/20:4(5Z,8Z,11Z,14Z)); TG(18:1(11Z)/20:3(5Z,8Z,11Z)/22:2(13Z,16Z)); TG(18:1(11Z)/20:3(5Z,8Z,11Z)/22:4(7Z,10Z,13Z,16Z)); TG(18:1(11Z)/20:3(5Z,8Z,11Z)/22:5(4Z,7Z,10Z,13Z,16Z)); TG(18:1(11Z)/20:3(5Z,8Z,11Z)/18:3(9Z,12Z,15Z)); TG(18:1(11Z)/20:3(5Z,8Z,11Z)/18:4(6Z,9Z,12Z,15Z)); TG(18:1(11Z)/20:3(5Z,8Z,11Z)/20:4(8Z,11Z,14Z,17Z)); TG(18:1(11Z)/20:3(5Z,8Z,11Z)/20:5(5Z,8Z,11Z,14Z,17Z)); TG(18:1(11Z)/20:3(5Z,8Z,11Z)/22:5(7Z,10Z,13Z,16Z,19Z)); TG(18:1(11Z)/20:3(5Z,8Z,11Z)/22:6(4Z,7Z,10Z,13Z,16Z,19Z)); TG(18:1(11Z)/20:3(5Z,8Z,11Z)/O-18:0); TG(18:1(11Z)/22:1(13Z)/18:1(11Z)); TG(18:1(11Z)/22:1(13Z)/18:1(9Z)); TG(18:1(11Z)/22:1(13Z)/20:1(11Z)); TG(18:1(11Z)/22:1(13Z)/20:3(5Z,8Z,11Z)); TG(18:1(11Z)/22:1(13Z)/22:1(13Z)); TG(18:1(11Z)/22:1(13Z)/24:1(15Z)); TG(18:1(11Z)/22:1(13Z)/18:2(9Z,12Z)); TG(18:1(11Z)/22:1(13Z)/18:3(6Z,9Z,12Z)); TG(18:1(11Z)/22:1(13Z)/20:2n6); TG(18:1(11Z)/22:1(13Z)/20:3n6); TG(18:1(11Z)/22:1(13Z)/20:4(5Z,8Z,11Z,14Z)); TG(18:1(11Z)/22:1(13Z)/22:2(13Z,16Z)); TG(18:1(11Z)/22:1(13Z)/22:4(7Z,10Z,13Z,16Z)); TG(18:1(11Z)/22:1(13Z)/22:5(4Z,7Z,10Z,13Z,16Z)); TG(18:1(11Z)/22:1(13Z)/18:3(9Z,12Z,15Z)); TG(18:1(11Z)/22:1(13Z)/18:4(6Z,9Z,12Z,15Z)); TG(18:1(11Z)/22:1(13Z)/20:4(8Z,11Z,14Z,17Z)); TG(18:1(11Z)/22:1(13Z)/20:5(5Z,8Z,11Z,14Z,17Z)); TG(18:1(11Z)/22:1(13Z)/22:5(7Z,10Z,13Z,16Z,19Z)); TG(18:1(11Z)/22:1(13Z)/22:6(4Z,7Z,10Z,13Z,16Z,19Z)); TG(18:1(11Z)/22:1(13Z)/O-18:0); TG(18:1(11Z)/24:1(15Z)/18:1(11Z)); TG(18:1(11Z)/24:1(15Z)/18:1(9Z)); TG(18:1(11Z)/24:1(15Z)/20:1(11Z)); TG(18:1(11Z)/24:1(15Z)/20:3(5Z,8Z,11Z)); TG(18:1(11Z)/24:1(15Z)/22:1(13Z)); TG(18:1(11Z)/24:1(15Z)/24:1(15Z)); TG(18:1(11Z)/24:1(15Z)/18:2(9Z,12Z)); TG(18:1(11Z)/24:1(15Z)/18:3(6Z,9Z,12Z)); TG(18:1(11Z)/24:1(15Z)/20:2n6); TG(18:1(11Z)/24:1(15Z)/20:3n6); TG(18:1(11Z)/24:1(15Z)/20:4(5Z,8Z,11Z,14Z)); TG(18:1(11Z)/24:1(15Z)/22:2(13Z,16Z)); TG(18:1(11Z)/24:1(15Z)/22:4(7Z,10Z,13Z,16Z)); TG(18:1(11Z)/24:1(15Z)/22:5(4Z,7Z,10Z,13Z,16Z)); TG(18:1(11Z)/24:1(15Z)/18:3(9Z,12Z,15Z)); TG(18:1(11Z)/24:1(15Z)/18:4(6Z,9Z,12Z,15Z)); TG(18:1(11Z)/24:1(15Z)/20:4(8Z,11Z,14Z,17Z)); TG(18:1(11Z)/24:1(15Z)/20:5(5Z,8Z,11Z,14Z,17Z)); TG(18:1(11Z)/24:1(15Z)/22:5(7Z,10Z,13Z,16Z,19Z)); TG(18:1(11Z)/24:1(15Z)/22:6(4Z,7Z,10Z,13Z,16Z,19Z)); TG(18:1(11Z)/24:1(15Z)/O-18:0); TG(18:1(11Z)/18:2(9Z,12Z)/18:1(11Z)); TG(18:1(11Z)/18:2(9Z,12Z)/18:1(9Z)); TG(18:1(11Z)/18:2(9Z,12Z)/20:1(11Z)); TG(18:1(11Z)/18:2(9Z,12Z)/20:3(5Z,8Z,11Z)); TG(18:1(11Z)/18:2(9Z,12Z)/22:1(13Z)); TG(18:1(11Z)/18:2(9Z,12Z)/24:1(15Z)); TG(18:1(11Z)/18:2(9Z,12Z)/18:2(9Z,12Z)); TG(18:1(11Z)/18:2(9Z,12Z)/18:3(6Z,9Z,12Z)); TG(18:1(11Z)/18:2(9Z,12Z)/20:2n6); TG(18:1(11Z)/18:2(9Z,12Z)/20:3n6); TG(18:1(11Z)/18:2(9Z,12Z)/20:4(5Z,8Z,11Z,14Z)); TG(18:1(11Z)/18:2(9Z,12Z)/22:2(13Z,16Z)); TG(18:1(11Z)/18:2(9Z,12Z)/22:4(7Z,10Z,13Z,16Z)); TG(18:1(11Z)/18:2(9Z,12Z)/22:5(4Z,7Z,10Z,13Z,16Z)); TG(18:1(11Z)/18:2(9Z,12Z)/18:3(9Z,12Z,15Z)); TG(18:1(11Z)/18:2(9Z,12Z)/18:4(6Z,9Z,12Z,15Z)); TG(18:1(11Z)/18:2(9Z,12Z)/20:4(8Z,11Z,14Z,17Z)); TG(18:1(11Z)/18:2(9Z,12Z)/20:5(5Z,8Z,11Z,14Z,17Z)); TG(18:1(11Z)/18:2(9Z,12Z)/22:5(7Z,10Z,13Z,16Z,19Z)); TG(18:1(11Z)/18:2(9Z,12Z)/22:6(4Z,7Z,10Z,13Z,16Z,19Z)); TG(18:1(11Z)/18:2(9Z,12Z)/O-18:0); TG(18:1(11Z)/18:3(6Z,9Z,12Z)/18:1(11Z)); TG(18:1(11Z)/18:3(6Z,9Z,12Z)/18:1(9Z)); TG(18:1(11Z)/18:3(6Z,9Z,12Z)/20:1(11Z)); TG(18:1(11Z)/18:3(6Z,9Z,12Z)/20:3(5Z,8Z,11Z)); TG(18:1(11Z)/18:3(6Z,9Z,12Z)/22:1(13Z)); TG(18:1(11Z)/18:3(6Z,9Z,12Z)/24:1(15Z)); TG(18:1(11Z)/18:3(6Z,9Z,12Z)/18:2(9Z,12Z)); TG(18:1(11Z)/18:3(6Z,9Z,12Z)/18:3(6Z,9Z,12Z)); TG(18:1(11Z)/18:3(6Z,9Z,12Z)/20:2n6); TG(18:1(11Z)/18:3(6Z,9Z,12Z)/20:3n6); TG(18:1(11Z)/18:3(6Z,9Z,12Z)/20:4(5Z,8Z,11Z,14Z)); TG(18:1(11Z)/18:3(6Z,9Z,12Z)/22:2(13Z,16Z)); TG(18:1(11Z)/18:3(6Z,9Z,12Z)/22:4(7Z,10Z,13Z,16Z)); TG(18:1(11Z)/18:3(6Z,9Z,12Z)/22:5(4Z,7Z,10Z,13Z,16Z)); TG(18:1(11Z)/18:3(6Z,9Z,12Z)/18:3(9Z,12Z,15Z)); TG(18:1(11Z)/18:3(6Z,9Z,12Z)/18:4(6Z,9Z,12Z,15Z)); TG(18:1(11Z)/18:3(6Z,9Z,12Z)/20:4(8Z,11Z,14Z,17Z)); TG(18:1(11Z)/18:3(6Z,9Z,12Z)/20:5(5Z,8Z,11Z,14Z,17Z)); TG(18:1(11Z)/18:3(6Z,9Z,12Z)/22:5(7Z,10Z,13Z,16Z,19Z)); TG(18:1(11Z)/18:3(6Z,9Z,12Z)/22:6(4Z,7Z,10Z,13Z,16Z,19Z)); TG(18:1(11Z)/18:3(6Z,9Z,12Z)/O-18:0); TG(18:1(11Z)/20:2n6/18:1(11Z)); TG(18:1(11Z)/20:2n6/18:1(9Z)); TG(18:1(11Z)/20:2n6/20:1(11Z)); TG(18:1(11Z)/20:2n6/20:3(5Z,8Z,11Z)); TG(18:1(11Z)/20:2n6/22:1(13Z)); TG(18:1(11Z)/20:2n6/24:1(15Z)); TG(18:1(11Z)/20:2n6/18:2(9Z,12Z)); TG(18:1(11Z)/20:2n6/18:3(6Z,9Z,12Z)); TG(18:1(11Z)/20:2n6/20:2n6); TG(18:1(11Z)/20:2n6/20:3n6); TG(18:1(11Z)/20:2n6/20:4(5Z,8Z,11Z,14Z)); TG(18:1(11Z)/20:2n6/22:2(13Z,16Z)); TG(18:1(11Z)/20:2n6/22:4(7Z,10Z,13Z,16Z)); TG(18:1(11Z)/20:2n6/22:5(4Z,7Z,10Z,13Z,16Z)); TG(18:1(11Z)/20:2n6/18:3(9Z,12Z,15Z)); TG(18:1(11Z)/20:2n6/18:4(6Z,9Z,12Z,15Z)); TG(18:1(11Z)/20:2n6/20:4(8Z,11Z,14Z,17Z)); TG(18:1(11Z)/20:2n6/20:5(5Z,8Z,11Z,14Z,17Z)); TG(18:1(11Z)/20:2n6/22:5(7Z,10Z,13Z,16Z,19Z)); TG(18:1(11Z)/20:2n6/22:6(4Z,7Z,10Z,13Z,16Z,19Z)); TG(18:1(11Z)/20:2n6/O-18:0); TG(18:1(11Z)/20:3n6/18:1(11Z)); TG(18:1(11Z)/20:3n6/18:1(9Z)); TG(18:1(11Z)/20:3n6/20:1(11Z)); TG(18:1(11Z)/20:3n6/20:3(5Z,8Z,11Z)); TG(18:1(11Z)/20:3n6/22:1(13Z)); TG(18:1(11Z)/20:3n6/24:1(15Z)); TG(18:1(11Z)/20:3n6/18:2(9Z,12Z)); TG(18:1(11Z)/20:3n6/18:3(6Z,9Z,12Z)); TG(18:1(11Z)/20:3n6/20:2n6); TG(18:1(11Z)/20:3n6/20:3n6); TG(18:1(11Z)/20:3n6/20:4(5Z,8Z,11Z,14Z)); TG(18:1(11Z)/20:3n6/22:2(13Z,16Z)); TG(18:1(11Z)/20:3n6/22:4(7Z,10Z,13Z,16Z)); TG(18:1(11Z)/20:3n6/22:5(4Z,7Z,10Z,13Z,16Z)); TG(18:1(11Z)/20:3n6/18:3(9Z,12Z,15Z)); TG(18:1(11Z)/20:3n6/18:4(6Z,9Z,12Z,15Z)); TG(18:1(11Z)/20:3n6/20:4(8Z,11Z,14Z,17Z)); TG(18:1(11Z)/20:3n6/20:5(5Z,8Z,11Z,14Z,17Z)); TG(18:1(11Z)/20:3n6/22:5(7Z,10Z,13Z,16Z,19Z)); TG(18:1(11Z)/20:3n6/22:6(4Z,7Z,10Z,13Z,16Z,19Z))